A KEGG organism pathway
Organism: Sinorhizobium alkalisoli (Prokaryotes > Bacteria > Alphaproteobacteria > Sinorhizobium) (part 8 of 9)
Projected from a reference pathway through KEGG orthologs, so not all of it need apply to this organism.

Further reactions
  Links Enzyme N6-(lipoyl)lysine + 4-Methyl-2-oxopentanoate and [Dihydrolipoyllysine-residue (2-methylpropanoyl)transferase] S-(3-methylbutanoyl)dihydrolipoyllysine. 4-Methyl-2-oxopentanoate + Enzyme N6-(lipoyl)lysine <=> [Dihydrolipoyllysine-residue (2-methylpropanoyl)transferase] S-(3-methylbutanoyl)dihydrolipoyllysine + CO2 (R01702, EC 1.2.4.4). Catalysed by 2-oxoisovalerate dehydrogenase E1 component subunit alpha: EKH55_2885; 2-oxoisovalerate dehydrogenase E1 component subunit beta: EKH55_2886; 2-oxoisovalerate dehydrogenase E1 component: EKH55_4840.
  L-Alanine <=> Pyruvate. L-Alanine + NAD+ + H2O <=> Pyruvate + Ammonia + NADH + H+ (R00396, EC 1.4.1.1). Catalysed by alanine dehydrogenase: EKH55_1419.
  L-Alanine <=> D-Alanine (R00401, EC 5.1.1.1). Catalysed by alanine racemase: EKH55_0764, EKH55_1718.
  (1R,6S)-1,6-Dihydroxycyclohexa-2,4-diene-1-carboxylate <=> Benzoate. Benzoate + NADPH + H+ + Oxygen <=> (1R,6S)-1,6-Dihydroxycyclohexa-2,4-diene-1-carboxylate + NADP+ (R05622, EC 1.14.12.10). Catalysed by benzoate/toluate 1,2-dioxygenase subunit alpha: EKH55_4344; benzoate/toluate 1,2-dioxygenase subunit beta: EKH55_4345; benzoate/toluate 1,2-dioxygenase reductase component: EKH55_4346.
  2,3-Dihydroxytoluene <=> 2-Hydroxy-6-keto-2,4-heptadienoate. 2,3-Dihydroxytoluene + Oxygen <=> 2-Hydroxy-6-keto-2,4-heptadienoate (R04089, EC 1.13.11.2). Catalysed by catechol 2,3-dioxygenase: EKH55_0616.
  Formate <=> CO2. Formate + NAD+ <=> H+ + CO2 + NADH (R00519, EC 1.17.1.9). Catalysed by formate dehydrogenase major subunit: EKH55_1722, EKH55_2968; formate dehydrogenase iron-sulfur subunit: EKH55_1723, EKH55_2969; formate dehydrogenase subunit delta: EKH55_2966; formate dehydrogenase subunit gamma: EKH55_1724, EKH55_2970.
  4-Guanidinobutanamide <=> 4-Guanidinobutanoate. 4-Guanidinobutanamide + H2O <=> 4-Guanidinobutanoate + Ammonia (R03180, EC 3.5.1.4). Catalysed by amidase: EKH55_4681.
  D-Arginine <=> 5-Guanidino-2-oxopentanoate. D-Arginine + 2-Oxo acid <=> 5-Guanidino-2-oxopentanoate + D-Amino acid (R02924, EC 2.6.1.21). Catalysed by D-alanine transaminase: EKH55_1239, EKH55_1842.
  L-Arginine <=> 5-Guanidino-2-oxopentanoate. L-Arginine + Pyruvate <=> 5-Guanidino-2-oxopentanoate + L-Alanine (R08197, EC 2.6.1.84). Catalysed by arginine:pyruvate transaminase: EKH55_0174.
  Indole <=> L-Tryptophan. L-Serine + Indole <=> L-Tryptophan + H2O (R00674, EC 4.2.1.20). Catalysed by tryptophan synthase alpha chain: EKH55_3299; tryptophan synthase beta chain: EKH55_3298.
  3-Dehydroshikimate <=> Shikimate. Shikimate + NAD+ <=> 3-Dehydroshikimate + NADH + H+ (R06847, EC 1.1.1.24). Catalysed by quinate/shikimate dehydrogenase (NAD+): EKH55_1601, EKH55_4826.
  Pyridoxal phosphate <=> Pyridoxamine phosphate. Pyridoxamine phosphate + H2O + Oxygen <=> Pyridoxal phosphate + Ammonia + Hydrogen peroxide (R00277, EC 1.4.3.5). Catalysed by pyridoxamine 5'-phosphate oxidase: EKH55_0509.
  Pyridoxamine phosphate <=> Pyridoxamine. ATP + Pyridoxamine <=> ADP + Pyridoxamine phosphate (R02493, EC 2.7.1.35). Catalysed by pyridoxine kinase: EKH55_3246.
  D-Gluconic acid <=> D-Glucono-1,5-lactone. D-Glucono-1,5-lactone + H2O <=> D-Gluconic acid (R01519, EC 3.1.1.17). Catalysed by gluconolactonase: EKH55_3951, EKH55_5029.
  D-Glucono-1,5-lactone <=> D-Glucose. D-Glucose + Ubiquinone <=> D-Glucono-1,5-lactone + Ubiquinol (R06620, EC 1.1.5.2). Catalysed by quinoprotein glucose dehydrogenase: EKH55_4175.
  D-Gluconic acid <=> 6-Phospho-D-gluconate. ATP + D-Gluconic acid <=> ADP + 6-Phospho-D-gluconate (R01737, EC 2.7.1.12). Catalysed by gluconokinase: EKH55_3929, EKH55_5033.
  2-Dehydro-3-deoxy-D-gluconate <=> (4S)-4,6-Dihydroxy-2,5-dioxohexanoate. 2-Dehydro-3-deoxy-D-gluconate + NAD+ <=> (4S)-4,6-Dihydroxy-2,5-dioxohexanoate + NADH + H+ (R01542, EC 1.1.1.127). Catalysed by 2-dehydro-3-deoxy-D-gluconate 5-dehydrogenase: EKH55_4279, EKH55_4818.
  O-Phospho-L-serine <=> L-Cysteine. O-Phospho-L-serine + Hydrogen sulfide <=> L-Cysteine + Orthophosphate (R07274, EC 2.5.1.47). Catalysed by cysteine synthase: EKH55_3545.
  Androstenedione <=> Androsta-1,4-diene-3,17-dione. Androstenedione + Acceptor <=> Androsta-1,4-diene-3,17-dione + Reduced acceptor (R09884, EC 1.3.99.4). Catalysed by 3-oxosteroid 1-dehydrogenase: EKH55_4631.
  Thymine <=> Thymidine. Thymidine + Orthophosphate <=> Thymine + 2-Deoxy-D-ribose 1-phosphate (R01570, EC 2.4.2.4). Catalysed by thymidine phosphorylase: EKH55_3354.
  Thymidine <=> dTMP. ATP + Thymidine <=> ADP + dTMP (R01567, EC 2.7.1.21). Catalysed by thymidine kinase: EKH55_2394.
  dTTP <=> dTMP. dTTP + H2O <=> dTMP + Diphosphate (R11323, EC 3.6.1.9, 3.6.1.-). Catalysed by nucleoside triphosphate diphosphatase: EKH55_1242; nucleoside triphosphate pyrophosphatase: EKH55_0205, EKH55_3270.
  Thymidine <=> dTMP. dTMP + H2O <=> Thymidine + Orthophosphate (R01569, EC 3.1.3.5, 3.1.3.89). Catalysed by 5'/3'-nucleotidase: EKH55_1311; 5'-nucleotidase: EKH55_0739; 5'-nucleotidase / UDP-sugar diphosphatase: EKH55_2763.
  7,8-Diaminononanoate <=> 8-Amino-7-(carboxyamino)nonanoate. 7,8-Diaminononanoate + CO2 <=> 8-Amino-7-(carboxyamino)nonanoate (R12933, EC 6.3.3.3). Catalysed by dethiobiotin synthetase: EKH55_4963.
  3-Hydroxypimeloyl-CoA <=> 3-Oxopimeloyl-CoA. 3-Hydroxypimeloyl-CoA + NAD+ <=> 3-Oxopimeloyl-CoA + NADH + H+ (R05305, EC 1.1.1.35). Catalysed by 3-hydroxyacyl-CoA dehydrogenase / enoyl-CoA hydratase / 3-hydroxybutyryl-CoA epimerase: EKH55_0138; 3-hydroxyacyl-CoA dehydrogenase: EKH55_1588, EKH55_4861.
  Biotin <=> Biotinyl-5'-AMP. ATP + Biotin <=> Diphosphate + Biotinyl-5'-AMP (R01074, EC 6.3.4.15). Catalysed by BirA family transcriptional regulator, biotin operon repressor / biotin---[acetyl-CoA-carboxylase] ligase: EKH55_1039.
  Biotinyl-5'-AMP <=> Holo-[carboxylase]. Biotinyl-5'-AMP + Apo-[carboxylase] <=> AMP + Holo-[carboxylase] (R05145, EC 6.3.4.15). Catalysed by BirA family transcriptional regulator, biotin operon repressor / biotin---[acetyl-CoA-carboxylase] ligase: EKH55_1039.
  (S)-Allantoin <=> (R)(-)-Allantoin (R03925, EC 5.1.99.3). Catalysed by allantoin racemase: EKH55_5314.
  (S)-Ureidoglycine <=> (S)-Ureidoglycolate. (S)-Ureidoglycine + H2O <=> (S)-Ureidoglycolate + Ammonia (R05554, EC 3.5.3.26). Catalysed by (S)-ureidoglycine aminohydrolase: EKH55_3674.
  (S)-Ureidoglycolate <=> Urea. (S)-Ureidoglycolate <=> Glyoxylate + Urea (R00776, EC 4.3.2.3). Catalysed by ureidoglycolate lyase: EKH55_2425, EKH55_3668.
  Urea <=> HCO3-. Urea + 2 H2O <=> HCO3- + 2 Ammonia (R13420, EC 3.5.1.5). Catalysed by urease subunit alpha: EKH55_2523; urease subunit beta: EKH55_2526; urease subunit gamma: EKH55_2527.
  HCO3- <=> CO2. HCO3- + H+ <=> CO2 + H2O (R10092, EC 4.2.1.1). Catalysed by carbonic anhydrase: EKH55_3245; carbonic anhydrase: EKH55_3718.
  Maltose <=> D-Glucose. Maltose + H2O <=> 2 D-Glucose (R00028, EC 3.2.1.20). Catalysed by alpha-glucosidase: EKH55_0283, EKH55_2404.
  4a-Hydroxytetrahydrobiopterin <=> Dihydrobiopterin. 4a-Hydroxytetrahydrobiopterin <=> Dihydrobiopterin + H2O (R04734, EC 4.2.1.96). Catalysed by 4a-hydroxytetrahydrobiopterin dehydratase: EKH55_3150.
  Tetrahydrobiopterin <=> 7,8-Dihydrobiopterin. Tetrahydrobiopterin + NADP+ <=> 7,8-Dihydrobiopterin + NADPH + H+ (R11765, EC 1.5.1.3). Catalysed by dihydrofolate reductase: EKH55_2124.
  L-Ornithine <=> L-Proline. L-Ornithine <=> L-Proline + Ammonia (R00671, EC 4.3.1.12). Catalysed by ornithine cyclodeaminase: EKH55_5492.
  Naringenin <=> Naringenin 7-O-beta-D-glucoside. Naringenin 7-O-beta-D-glucoside + H2O <=> Naringenin + beta-D-Glucose (R13081, EC 3.2.1.21). Catalysed by beta-glucosidase: EKH55_2842.
  Tyramine <=> 4-Hydroxyphenylacetaldehyde. Tyramine + H2O + Oxygen <=> 4-Hydroxyphenylacetaldehyde + Ammonia + Hydrogen peroxide (R02382, EC 1.4.3.21). Catalysed by primary-amine oxidase: EKH55_4867.
  L-2,4-Diaminobutanoate <=> 1,3-Diaminopropane. L-2,4-Diaminobutanoate <=> 1,3-Diaminopropane + CO2 (R07650, EC 4.1.1.86). Catalysed by L-2,4-diaminobutyrate decarboxylase: EKH55_5655.
  1,3-Diaminopropane <=> 3-Aminopropanal. 1,3-Diaminopropane + Oxygen + H2O <=> 3-Aminopropanal + Ammonia + Hydrogen peroxide (R03139, EC 1.4.3.21). Catalysed by primary-amine oxidase: EKH55_4867.
  (S)-4-Hydroxymandelonitrile <=> Dhurrin. Dhurrin + H2O <=> (S)-4-Hydroxymandelonitrile + beta-D-Glucose (R10035, EC 3.2.1.21). Catalysed by beta-glucosidase: EKH55_2842.
  Reduced FMN <=> Dimethylbenzimidazole. Reduced FMN + Oxygen <=> Dimethylbenzimidazole + D-Erythrose 4-phosphate + H2O (R09083, EC 1.13.11.79). Catalysed by 5,6-dimethylbenzimidazole synthase: EKH55_1683.
  Reduced FMN <=> Prenylated FMNH2. Dimethylallyl phosphate + Reduced FMN <=> Prenylated FMNH2 + Orthophosphate (R11225, EC 2.5.1.129). Catalysed by flavin prenyltransferase: EKH55_5544.
  2-Hydroxyhepta-2,4-dienedioate <=> 2,4-Dihydroxyhept-2-enedioate. 2-Hydroxyhepta-2,4-dienedioate + H2O <=> 2,4-Dihydroxyhept-2-enedioate (R06897, EC 4.2.1.-). Catalysed by 2-oxo-hept-3-ene-1,7-dioate hydratase: EKH55_1609.
  2-Oxohept-3-enedioate <=> 2,4-Dihydroxyhept-2-enedioate. 2-Oxohept-3-enedioate + H2O <=> 2,4-Dihydroxyhept-2-enedioate (R04132, EC 4.2.1.-). Catalysed by 2-oxo-hept-3-ene-1,7-dioate hydratase: EKH55_1609.
  S-(Hydroxymethyl)glutathione <=> S-Formylglutathione. S-(Hydroxymethyl)glutathione + NAD+ <=> S-Formylglutathione + NADH + H+ (R06983, EC 1.1.1.284). Catalysed by S-(hydroxymethyl)glutathione dehydrogenase / alcohol dehydrogenase: EKH55_1161, EKH55_5701.
  S-Formylglutathione <=> Formate. S-Formylglutathione + H2O <=> Formate + Glutathione (R00527, EC 3.1.2.12). Catalysed by S-formylglutathione hydrolase: EKH55_1158, EKH55_5679.
  Methylamine <=> N-Methyl-L-glutamate. Methylamine + L-Glutamate <=> Ammonia + N-Methyl-L-glutamate (R01586, EC 2.1.1.21). Catalysed by methylamine---glutamate N-methyltransferase subunit A: EKH55_4300; methylamine---glutamate N-methyltransferase subunit B: EKH55_4301; methylamine---glutamate N-methyltransferase subunit C: EKH55_4302.
  N-Methyl-L-glutamate <=> Formaldehyde. N-Methyl-L-glutamate + Acceptor + H2O <=> L-Glutamate + Formaldehyde + Reduced acceptor (R00609, EC 1.5.99.5). Catalysed by methylglutamate dehydrogenase subunit A: EKH55_4297; methylglutamate dehydrogenase subunit B: EKH55_4296; methylglutamate dehydrogenase subunit C: EKH55_4295; methylglutamate dehydrogenase subunit D: EKH55_4294.
  Trimethylamine <=> Trimethylamine N-oxide. Trimethylamine + NADPH + H+ + Oxygen <=> Trimethylamine N-oxide + NADP+ + H2O (R05623, EC 1.14.13.148). Catalysed by trimethylamine monooxygenase: EKH55_4287.
  Molybdoenzyme molybdenum cofactor <=> Guanylyl molybdenum cofactor. Molybdoenzyme molybdenum cofactor + GTP <=> Guanylyl molybdenum cofactor + Diphosphate (R11581, EC 2.7.7.77). Catalysed by molybdenum cofactor guanylyltransferase: EKH55_1715.
  Molybdoenzyme molybdenum cofactor <=> Cytidylyl molybdenum cofactor. Molybdoenzyme molybdenum cofactor + CTP <=> Cytidylyl molybdenum cofactor + Diphosphate (R11582, EC 2.7.7.76). Catalysed by molybdenum cofactor cytidylyltransferase: EKH55_1549.
  Dopamine <=> 3,4-Dihydroxyphenylacetaldehyde. Dopamine + H2O + Oxygen <=> 3,4-Dihydroxyphenylacetaldehyde + Ammonia + Hydrogen peroxide (R04300, EC 1.4.3.21). Catalysed by primary-amine oxidase: EKH55_4867.
  5-Oxoproline <=> L-Glutamate. ATP + 5-Oxoproline + 2 H2O <=> ADP + Orthophosphate + L-Glutamate (R00251, EC 3.5.2.9). Catalysed by 5-oxoprolinase (ATP-hydrolysing): EKH55_1821; 5-oxoprolinase (ATP-hydrolysing) subunit A: EKH55_4550; 5-oxoprolinase (ATP-hydrolysing) subunit B: EKH55_4547; 5-oxoprolinase (ATP-hydrolysing) subunit C: EKH55_4548.
  Propanoate <=> Propanoyl-CoA. ATP + Propanoate + CoA <=> ADP + Orthophosphate + Propanoyl-CoA (R00920, EC 6.2.1.13). Catalysed by acetate---CoA ligase (ADP-forming): EKH55_1580.
  Propanoate <=> Propanoyl-CoA. ATP + Propanoate + CoA <=> AMP + Diphosphate + Propanoyl-CoA (R00925, EC 6.2.1.1, 6.2.1.17). Catalysed by acetyl-CoA synthetase: EKH55_2591, EKH55_3254, EKH55_5840; propionyl-CoA synthetase: EKH55_3256.
  Propanoate <=> Propanoyl-CoA. Acetyl-CoA + Propanoate <=> Acetate + Propanoyl-CoA (R00928, EC 2.8.3.1). Catalysed by propionate CoA-transferase: EKH55_3234.
  Propanoate <=> Propanoyl phosphate. ATP + Propanoate <=> ADP + Propanoyl phosphate (R01353, EC 2.7.2.1). Catalysed by acetate kinase: EKH55_5350.
  D-Tagatose 6-phosphate <=> D-Tagatose 1,6-bisphosphate. D-Tagatose 6-phosphate + ATP <=> D-Tagatose 1,6-bisphosphate + ADP (R03236, EC 2.7.1.11). Catalysed by 6-phosphofructokinase 2: EKH55_4914.
  D-Tagatose 6-phosphate <=> D-Tagatose 1,6-bisphosphate. CTP + D-Tagatose 6-phosphate <=> CDP + D-Tagatose 1,6-bisphosphate (R03237, EC 2.7.1.11). Catalysed by 6-phosphofructokinase 2: EKH55_4914.
  D-Tagatose 6-phosphate <=> D-Tagatose 1,6-bisphosphate. UTP + D-Tagatose 6-phosphate <=> UDP + D-Tagatose 1,6-bisphosphate (R03238, EC 2.7.1.11). Catalysed by 6-phosphofructokinase 2: EKH55_4914.
  D-Tagatose 6-phosphate <=> D-Tagatose 1,6-bisphosphate. ITP + D-Tagatose 6-phosphate <=> IDP + D-Tagatose 1,6-bisphosphate (R03239, EC 2.7.1.11). Catalysed by 6-phosphofructokinase 2: EKH55_4914.
  D-Tagatose 6-phosphate <=> D-Fructose 6-phosphate (R11623, EC 5.1.3.40). Catalysed by D-tagatose 6-phosphate 4-epimerase: EKH55_3874.
  myo-Inositol 4-phosphate <=> myo-Inositol. myo-Inositol 4-phosphate + H2O <=> myo-Inositol + Orthophosphate (R01186, EC 3.1.3.25). Catalysed by myo-inositol-1(or 4)-monophosphatase: EKH55_0420, EKH55_2736.
  Glycerone <=> Glycerone phosphate. Phosphoenolpyruvate + Glycerone <=> Pyruvate + Glycerone phosphate (R01012, EC 2.7.1.121). Catalysed by phosphoenolpyruvate---glycerone phosphotransferase subunit DhaK: EKH55_5175; phosphoenolpyruvate---glycerone phosphotransferase subunit DhaL: EKH55_5170; phosphoenolpyruvate---glycerone phosphotransferase subunit DhaM: EKH55_5171.
  4-Aminobutyraldehyde <=> 4-Aminobutanoate. 4-Aminobutyraldehyde + NADP+ + H2O <=> 4-Aminobutanoate + NADPH + H+ (R01986, EC 1.2.1.3). Catalysed by aldehyde dehydrogenase (NAD+): EKH55_4248, EKH55_5022, EKH55_5306.
  4-Aminobutyraldehyde <=> 4-Aminobutanoate. 4-Aminobutyraldehyde + NAD+ + H2O <=> 4-Aminobutanoate + NADH + H+ (R02549, EC 1.2.1.19, 1.2.1.3). Catalysed by aldehyde dehydrogenase (NAD+): EKH55_4248, EKH55_5022, EKH55_5306; aminobutyraldehyde dehydrogenase: EKH55_2252.
  N-Methylputrescine <=> 1-Methylpyrrolinium. N-Methylputrescine + Oxygen + H+ <=> 1-Methylpyrrolinium + Hydrogen peroxide + Ammonia (R04027, EC 1.4.3.21). Catalysed by primary-amine oxidase: EKH55_4867.
  Putrescine <=> 4-Aminobutyraldehyde. Putrescine + Pyruvate <=> 4-Aminobutyraldehyde + L-Alanine (R08714, EC 2.6.1.113). Catalysed by putrescine---pyruvate transaminase: EKH55_5013.
  Carboxyspermidine <=> Spermidine. Carboxyspermidine <=> Spermidine + CO2 (R09081, EC 4.1.1.96). Catalysed by carboxynorspermidine decarboxylase: EKH55_2457.
  3,4-Dihydroxymandelaldehyde <=> 3,4-Dihydroxyphenylethyleneglycol. 3,4-Dihydroxyphenylethyleneglycol + NAD+ <=> 3,4-Dihydroxymandelaldehyde + NADH + H+ (R04880, EC 1.1.1.1). Catalysed by alcohol dehydrogenase: EKH55_0599; S-(hydroxymethyl)glutathione dehydrogenase / alcohol dehydrogenase: EKH55_1161, EKH55_5701; alcohol dehydrogenase, propanol-preferring: EKH55_0378, EKH55_5442.
  Creatine <=> Sarcosine. Creatine + H2O <=> Sarcosine + Urea (R01566, EC 3.5.3.3). Catalysed by creatinase: EKH55_4032.
  Creatinine <=> Creatine. Creatinine + H2O <=> Creatine (R01884, EC 3.5.2.10). Catalysed by creatinine amidohydrolase: EKH55_2826, EKH55_4031.
  Creatinine <=> N-Methylhydantoin. Creatinine + H2O <=> N-Methylhydantoin + Ammonia (R02922, EC 3.5.4.21). Catalysed by cytosine/creatinine deaminase: EKH55_4511, EKH55_4677.
  L-Glutamate 5-semialdehyde <=> L-Glutamate. L-Glutamate 5-semialdehyde + NAD+ + H2O <=> L-Glutamate + NADH + H+ (R00245, EC 1.2.1.88). Catalysed by RHH-type transcriptional regulator, proline utilization regulon repressor / proline dehydrogenase / delta 1-pyrroline-5-carboxylate dehydrogenase: EKH55_0088.
  3'-Phosphoadenylyl sulfate <=> Adenylyl sulfate. 3'-Phosphoadenylyl sulfate + H2O <=> Adenylyl sulfate + Orthophosphate (R00508, EC 3.1.3.7). Catalysed by 3'(2'), 5'-bisphosphate nucleotidase: EKH55_2539.
  Parapyruvate <=> Pyruvate. Parapyruvate <=> 2 Pyruvate (R00008, EC 4.1.3.17). Catalysed by 4-hydroxy-4-methyl-2-oxoglutarate aldolase: EKH55_4542, EKH55_5692.
  Galactitol <=> D-Tagatose. Galactitol + NAD+ <=> D-Tagatose + NADH + H+ (R02928, EC 1.1.1.16). Catalysed by galactitol 2-dehydrogenase / sorbitol dehydrogenase: EKH55_2492.
  D-Tagatose <=> D-Tagatose 6-phosphate. ATP + D-Tagatose <=> ADP + D-Tagatose 6-phosphate (R02927, EC 2.7.1.101). Catalysed by tagatose kinase: EKH55_3875.
  D-Galactose <=> D-Galactono-1,4-lactone. D-Galactose + NAD+ <=> D-Galactono-1,4-lactone + NADH + H+ (R01094, EC 1.1.1.48). Catalysed by D-galactose 1-dehydrogenase: EKH55_0791; galactose dehydrogenase: EKH55_0435.
  D-Galactose <=> D-Galactono-1,4-lactone. D-Galactose + NADP+ <=> D-Galactono-1,4-lactone + NADPH + H+ (R01097, EC 1.1.1.120, 1.1.1.48). Catalysed by D-galactose 1-dehydrogenase: EKH55_0791; galactose dehydrogenase: EKH55_0435.
  UDP-L-arabinose <=> UDP-L-arabinofuranose (R09009, EC 5.4.99.9). Catalysed by UDP-galactopyranose mutase: EKH55_2932.
  Arabinan <=> L-Arabinose. Arabinan + H2O <=> Arabinan + L-Arabinose (R01762, EC 3.2.1.55). Catalysed by alpha-L-arabinofuranosidase: EKH55_0831.
  Lactose <=> alpha-D-Glucose + D-Galactose. Lactose + H2O <=> alpha-D-Glucose + D-Galactose (R01678, EC 3.2.1.23). Catalysed by beta-galactosidase: EKH55_4269.
  Raffinose <=> Sucrose. Raffinose + H2O <=> D-Galactose + Sucrose (R01103, EC 3.2.1.22). Catalysed by alpha-galactosidase: EKH55_3976, EKH55_3981.
  Raffinose <=> Melibiose. Raffinose + H2O <=> Melibiose + D-Fructose (R02410, EC 3.2.1.26). Catalysed by beta-fructofuranosidase: EKH55_4418, EKH55_4577, EKH55_5453.
  Melibiose <=> D-Glucose. Melibiose + H2O <=> D-Galactose + D-Glucose (R01101, EC 3.2.1.22). Catalysed by alpha-galactosidase: EKH55_3976, EKH55_3981.
  Stachyose <=> D-Gal alpha 1->6D-Gal alpha 1->6D-Glucose. Stachyose + H2O <=> D-Gal alpha 1->6D-Gal alpha 1->6D-Glucose + D-Fructose (R03635, EC 3.2.1.26). Catalysed by beta-fructofuranosidase: EKH55_4418, EKH55_4577, EKH55_5453.
  D-Gal alpha 1->6D-Gal alpha 1->6D-Glucose <=> D-Galactose. D-Gal alpha 1->6D-Gal alpha 1->6D-Glucose + H2O <=> D-Galactose + Melibiose (R05549, EC 3.2.1.22). Catalysed by alpha-galactosidase: EKH55_3976, EKH55_3981.
  Raffinose <=> Stachyose. Stachyose + H2O <=> Raffinose + D-Galactose (R03634, EC 3.2.1.22). Catalysed by alpha-galactosidase: EKH55_3976, EKH55_3981.
  sn-Glycerol 3-phosphate <=> Glycerone phosphate. sn-Glycerol 3-phosphate + NAD+ <=> Glycerone phosphate + NADH + H+ (R00842, EC 1.1.1.94). Catalysed by glycerol-3-phosphate dehydrogenase (NAD(P)+): EKH55_3026.
  sn-Glycerol 3-phosphate <=> Glycerone phosphate. sn-Glycerol 3-phosphate + NADP+ <=> Glycerone phosphate + NADPH + H+ (R00844, EC 1.1.1.94). Catalysed by glycerol-3-phosphate dehydrogenase (NAD(P)+): EKH55_3026.
  sn-Glycerol 3-phosphate <=> Glycerol. ATP + Glycerol <=> ADP + sn-Glycerol 3-phosphate (R00847, EC 2.7.1.30). Catalysed by glycerol kinase: EKH55_2415.
  sn-Glycerol 3-phosphate <=> Glycerone phosphate. sn-Glycerol 3-phosphate + FAD <=> Glycerone phosphate + FADH2 (R00848, EC 1.1.5.3). Catalysed by glycerol-3-phosphate dehydrogenase: EKH55_2974.
  sn-Glycerol 3-phosphate <=> 1-Acyl-sn-glycerol 3-phosphate. Acyl phosphate + sn-Glycerol 3-phosphate <=> 1-Acyl-sn-glycerol 3-phosphate + Orthophosphate (R12241, EC 2.3.1.275). Catalysed by acyl phosphate:glycerol-3-phosphate acyltransferase: EKH55_1063.
  1,2-Diacyl-sn-glycerol <=> Phosphatidate. ATP + 1,2-Diacyl-sn-glycerol <=> ADP + Phosphatidate (R02240, EC 2.7.1.107). Catalysed by diacylglycerol kinase (ATP): EKH55_1764.
  N-Acetyl-D-glucosamine 6-phosphate <=> D-Glucosamine 6-phosphate. N-Acetyl-D-glucosamine 6-phosphate + H2O <=> D-Glucosamine 6-phosphate + Acetate (R02059, EC 3.5.1.25). Catalysed by N-acetylglucosamine-6-phosphate deacetylase: EKH55_3395, EKH55_5785.
  N-Acetyl-D-glucosamine 6-phosphate <=> N-Acetylmuramic acid 6-phosphate. (R)-Lactate + N-Acetyl-D-glucosamine 6-phosphate <=> N-Acetylmuramic acid 6-phosphate + H2O (R08555, EC 4.2.1.126). Catalysed by N-acetylmuramic acid 6-phosphate etherase: EKH55_3391.
  1-Aminocyclopropane-1-carboxylate <=> 2-Oxobutanoate. 1-Aminocyclopropane-1-carboxylate + H2O <=> 2-Oxobutanoate + Ammonia (R00997, EC 3.5.99.7). Catalysed by 1-aminocyclopropane-1-carboxylate deaminase: EKH55_4554.
  Lactosylceramide <=> Globotriaosylceramide. H2O + Globotriaosylceramide <=> D-Galactose + Lactosylceramide (R05961, EC 3.2.1.22). Catalysed by alpha-galactosidase: EKH55_3976, EKH55_3981.
  Globotriaosylceramide <=> Globoside. H2O + Globoside <=> N-Acetyl-D-galactosamine + Globotriaosylceramide (R05963, EC 3.2.1.52). Catalysed by hexosaminidase: EKH55_5262.
  GM3 <=> GM2. GM2 + H2O <=> GM3 + N-Acetyl-D-galactosamine (R06004, EC 3.2.1.52). Catalysed by hexosaminidase: EKH55_5262.
  5-Dehydro-4-deoxy-D-glucuronate <=> (4S)-4,6-Dihydroxy-2,5-dioxohexanoate (R04383, EC 5.3.1.17). Catalysed by 4-deoxy-L-threo-5-hexosulose-uronate ketol-isomerase: EKH55_4273, EKH55_4817.
  4-Deoxy-L-threo-hex-4-enopyranuronate <=> 5-Dehydro-4-deoxy-D-glucuronate (R13196, EC 4.2.99.25). Catalysed by unsaturated pyranuronate lyase: EKH55_4816.
  CDP-diacylglycerol <=> Phosphatidylglycerophosphate. CDP-diacylglycerol + sn-Glycerol 3-phosphate <=> CMP + Phosphatidylglycerophosphate (R01801, EC 2.7.8.5). Catalysed by CDP-diacylglycerol---glycerol-3-phosphate 3-phosphatidyltransferase: EKH55_0804.
  Cardiolipin <=> Phosphatidylglycerol. 2 Phosphatidylglycerol <=> Cardiolipin + Glycerol (R07390, EC 2.7.8.-). Catalysed by cardiolipin synthase A/B: EKH55_1296.
  Cardiolipin <=> Phosphatidylglycerol. Phosphatidylglycerol + Phosphatidylethanolamine <=> Cardiolipin + Ethanolamine (R11062, EC 2.7.8.-). Catalysed by cardiolipin synthase C: EKH55_0983.
  D-Glucose 6-phosphate <=> D-Glucose. ATP + D-Glucose <=> ADP + D-Glucose 6-phosphate (R00299, EC 2.7.1.2). Catalysed by glucokinase: EKH55_3434.
  D-Glucose 6-phosphate <=> D-Fructose 6-phosphate (R00771, EC 5.3.1.9). Catalysed by glucose-6-phosphate isomerase: EKH55_0106.
  D-Glucose 6-phosphate <=> 1D-myo-Inositol 3-phosphate (R07324, EC 5.5.1.4). Catalysed by myo-inositol-1-phosphate synthase: EKH55_5085.
  D-Ornithine <=> 5-Amino-2-oxopentanoic acid. D-Ornithine + 2-Oxo acid <=> 5-Amino-2-oxopentanoic acid + D-Amino acid (R02459, EC 2.6.1.21). Catalysed by D-alanine transaminase: EKH55_1239, EKH55_1842.
  Lactosylceramide <=> Glucosylceramide. Lactosylceramide + H2O <=> Glucosylceramide + D-Galactose (R03355, EC 3.2.1.23). Catalysed by beta-galactosidase: EKH55_4269.
  Lactosylceramide sulfate <=> Gangliotriaosylceramide-II3 sulfate. Gangliotriaosylceramide-II3 sulfate + H2O <=> Lactosylceramide sulfate + N-Acetyl-D-galactosamine (R12963, EC 3.2.1.52). Catalysed by hexosaminidase: EKH55_5262.
  Glutathione <=> Cys-Gly. Glutathione + H2O <=> Cys-Gly + L-Glutamate (R00494, EC 3.4.19.13). Catalysed by gamma-glutamyltranspeptidase / glutathione hydrolase: EKH55_3455, EKH55_3745, EKH55_4563.
  Cys-Gly <=> Glycine + L-Cysteine. Cys-Gly + H2O <=> L-Cysteine + Glycine (R00899, EC 3.4.11.1, 3.4.11.2). Catalysed by leucyl aminopeptidase: EKH55_0789; aminopeptidase N: EKH55_0660.
  Glutathione <=> (5-L-Glutamyl)-L-amino acid. Glutathione + L-Amino acid <=> Cys-Gly + (5-L-Glutamyl)-L-amino acid (R01262, EC 2.3.2.2). Catalysed by gamma-glutamyltranspeptidase / glutathione hydrolase: EKH55_3455, EKH55_3745, EKH55_4563.
  Glutathione <=> R-S-Glutathione. RX + Glutathione <=> Halide + R-S-Glutathione (R03522, EC 2.5.1.18). Catalysed by glutathione S-transferase: EKH55_0583, EKH55_0586, EKH55_0808, EKH55_1728, EKH55_1903, EKH55_2125, EKH55_3198, EKH55_3539, EKH55_3564, EKH55_3730, EKH55_3913, EKH55_4022, EKH55_4688, EKH55_5018, EKH55_5464, EKH55_5818, EKH55_5859.
  R-S-Glutathione <=> R-S-Cysteinylglycine. R-S-Glutathione + H2O <=> R-S-Cysteinylglycine + L-Glutamate (R03916, EC 2.3.2.2). Catalysed by gamma-glutamyltranspeptidase / glutathione hydrolase: EKH55_3455, EKH55_3745, EKH55_4563.
  R-S-Cysteinylglycine <=> S-Substituted L-cysteine. R-S-Cysteinylglycine + H2O <=> S-Substituted L-cysteine + Glycine (R04951, EC 3.4.11.1, 3.4.11.2). Catalysed by leucyl aminopeptidase: EKH55_0789; aminopeptidase N: EKH55_0660.
  Glutathione disulfide <=> Glutathione. 2 Glutathione + NADP+ <=> Glutathione disulfide + NADPH + H+ (R00115, EC 1.8.1.7). Catalysed by glutathione reductase (NADPH): EKH55_1691.
  Glutathione <=> 5-Oxoproline + Cys-Gly. Glutathione <=> Cys-Gly + 5-Oxoproline (R11861, EC 4.3.2.7). Catalysed by glutathione-specific gamma-glutamylcyclotransferase: EKH55_2616.
  Glutathione disulfide <=> Glutathione. 2 Glutathione + ROOH <=> Glutathione disulfide + H2O + ROH (R12578, EC 1.11.1.27). Catalysed by glutaredoxin/glutathione-dependent peroxiredoxin: EKH55_0533.
  L-Fucose <=> L-Fucono-1,5-lactone. L-Fucose + NAD+ <=> L-Fucono-1,5-lactone + NADH + H+ (R08926, EC 1.1.1.122). Catalysed by D-threo-aldose 1-dehydrogenase: EKH55_3287.
  L-Fucono-1,5-lactone <=> L-Fuconate. L-Fucono-1,5-lactone + H2O <=> L-Fuconate (R10689, EC 3.1.1.120). Catalysed by L-fucono-1,5-lactonase: EKH55_3292.
  (R)-2,3-Dihydroxypropane-1-sulfonate <=> (2R)-3-Sulfolactate. (R)-2,3-Dihydroxypropane-1-sulfonate + 2 NAD+ + H2O <=> (2R)-3-Sulfolactate + 2 NADH + 2 H+ (R09545, EC 1.1.1.308). Catalysed by sulfopropanediol 3-dehydrogenase: EKH55_3859.
  Nitroalkane <=> Nitrite. Ethylnitronate + Oxygen + Reduced FMN <=> Acetaldehyde + Nitrite + FMN + H2O (R00025, EC 1.13.12.16). Catalysed by nitronate monooxygenase: EKH55_0112.
  Peptide <=> L-Proline. Peptide + H2O <=> L-Proline + Peptide (R00135, EC 3.4.11.5). Catalysed by proline iminopeptidase: EKH55_0752.
  (R)-Malate <=> Pyruvate. (R)-Malate + NAD+ <=> Pyruvate + CO2 + NADH + H+ (R00215, EC 1.1.1.83). Catalysed by tartrate dehydrogenase/decarboxylase / D-malate dehydrogenase: EKH55_4214, EKH55_5021.
  4-Carboxy-4-hydroxy-2-oxoadipate <=> Oxaloacetate. 4-Carboxy-4-hydroxy-2-oxoadipate <=> Oxaloacetate + Pyruvate (R00350, EC 4.1.3.17). Catalysed by 4-hydroxy-4-methyl-2-oxoglutarate aldolase: EKH55_4542, EKH55_5692.
  4-Hydroxy-2-oxoglutarate <=> Glyoxylate. 4-Hydroxy-2-oxoglutarate <=> Pyruvate + Glyoxylate (R00470, EC 4.1.3.42). Catalysed by 2-dehydro-3-deoxyphosphogluconate aldolase / (4S)-4-hydroxy-2-oxoglutarate aldolase: EKH55_2838.
  L-Asparagine <=> L-Aspartate. L-Asparagine + H2O <=> L-Aspartate + Ammonia (R00485, EC 3.5.1.1). Catalysed by L-asparaginase: EKH55_3066; L-asparaginase / beta-aspartyl-peptidase: EKH55_1834.
  L-Asparagine <=> L-Aspartate. ATP + L-Aspartate + L-Glutamine + H2O <=> AMP + Diphosphate + L-Asparagine + L-Glutamate (R00578, EC 6.3.5.4). Catalysed by asparagine synthase (glutamine-hydrolysing): EKH55_3637, EKH55_4442.
  ITP <=> IMP. ITP + H2O <=> IMP + Diphosphate (R00720, EC 3.6.1.66). Catalysed by XTP/dITP diphosphohydrolase: EKH55_0006; nucleoside triphosphate diphosphatase: EKH55_1242.
  ITP <=> IDP. ATP + IDP <=> ADP + ITP (R00722, EC 2.7.4.6). Catalysed by nucleoside-diphosphate kinase: EKH55_0798.
  Ethanol <=> Acetaldehyde. Ethanol + NADP+ <=> Acetaldehyde + NADPH + H+ (R00746, EC 1.1.1.2). Catalysed by alcohol dehydrogenase (NADP+): EKH55_2645, EKH55_3872.
  Ethanol <=> Acetaldehyde. Ethanol + NAD+ <=> Acetaldehyde + NADH + H+ (R00754, EC 1.1.1.1). Catalysed by alcohol dehydrogenase: EKH55_0599; S-(hydroxymethyl)glutathione dehydrogenase / alcohol dehydrogenase: EKH55_1161, EKH55_5701; alcohol dehydrogenase, propanol-preferring: EKH55_0378, EKH55_5442.
  Mannitol <=> D-Fructose. Mannitol + NAD+ <=> D-Fructose + NADH + H+ (R00868, EC 1.1.1.67). Catalysed by mannitol 2-dehydrogenase: EKH55_2491.
  D-Sorbitol <=> D-Fructose. D-Sorbitol + NAD+ <=> D-Fructose + NADH + H+ (R00875, EC 1.1.1.-). Catalysed by galactitol 2-dehydrogenase / sorbitol dehydrogenase: EKH55_2492.
  D-Ribose <=> D-Ribose 5-phosphate. ATP + D-Ribose <=> ADP + D-Ribose 5-phosphate (R01051, EC 2.7.1.15). Catalysed by ribokinase: EKH55_0053, EKH55_0725.
  O-Acetyl-L-homoserine <=> L-Homocysteine. O-Acetyl-L-homoserine + Hydrogen sulfide <=> L-Homocysteine + Acetate (R01287, EC 2.5.1.49). Catalysed by O-acetylhomoserine (thiol)-lyase: EKH55_0968.
  Acyl-[acyl-carrier protein] <=> trans-2,3-Dehydroacyl-[acyl-carrier protein]. Acyl-[acyl-carrier protein] + NADP+ <=> trans-2,3-Dehydroacyl-[acyl-carrier protein] + NADPH + H+ (R01404, EC 1.3.1.10). Catalysed by enoyl-[acyl-carrier protein] reductase I: EKH55_0512, EKH55_3477, EKH55_5349.
  5-Methylcytosine <=> Thymine. 5-Methylcytosine + H2O <=> Thymine + Ammonia (R01411, EC 3.5.4.1). Catalysed by cytosine/creatinine deaminase: EKH55_4511, EKH55_4677.
  1,4-beta-D-Xylan <=> D-Xylose. D-Xylose + 1,4-beta-D-Xylan <=> 1,4-beta-D-Xylan + H2O (R01433, EC 3.2.1.37). Catalysed by xylan 1,4-beta-xylosidase: EKH55_1806.
  D-Xylonate <=> 2-Dehydro-3-deoxy-D-xylonate. D-Xylonate <=> 2-Dehydro-3-deoxy-D-xylonate + H2O (R02429, EC 4.2.1.82). Catalysed by xylonate dehydratase: EKH55_4530.
  D-Xylose <=> D-Xylulose (R01432, EC 5.3.1.5). Catalysed by xylose isomerase: EKH55_2845.
  Cob(I)alamin <=> Cobamide coenzyme. ATP + Cob(I)alamin <=> Triphosphate + Cobamide coenzyme (R01492, EC 2.5.1.17). Catalysed by cob(I)alamin adenosyltransferase: EKH55_2599; cob(I)alamin adenosyltransferase: EKH55_1877.
  Deoxycytidine <=> dCMP. dCMP + H2O <=> Deoxycytidine + Orthophosphate (R01664, EC 3.1.3.5, 3.1.3.89). Catalysed by 5'/3'-nucleotidase: EKH55_1311; 5'-nucleotidase: EKH55_0739; 5'-nucleotidase / UDP-sugar diphosphatase: EKH55_2763.
  Pyridoxal <=> Pyridoxamine. Pyridoxamine + H2O + Oxygen <=> Pyridoxal + Ammonia + Hydrogen peroxide (R01710, EC 1.4.3.5). Catalysed by pyridoxamine 5'-phosphate oxidase: EKH55_0509.
  Pyridoxal <=> Pyridoxine. Pyridoxine + Oxygen <=> Pyridoxal + Hydrogen peroxide (R01711, EC 1.4.3.5). Catalysed by pyridoxamine 5'-phosphate oxidase: EKH55_0509.
  (R)-S-Lactoylglutathione <=> (R)-Lactate. (R)-S-Lactoylglutathione + H2O <=> Glutathione + (R)-Lactate (R01736, EC 3.1.2.6). Catalysed by hydroxyacylglutathione hydrolase: EKH55_2299, EKH55_2621.
  2-Keto-D-gluconic acid <=> D-Gluconic acid. D-Gluconic acid + FAD <=> 2-Keto-D-gluconic acid + FADH2 (R01741, EC 1.1.99.3). Catalysed by gluconate 2-dehydrogenase alpha chain: EKH55_3877; gluconate 2-dehydrogenase gamma chain: EKH55_3878, EKH55_3879.
  O-Acetyl-L-homoserine <=> L-Homoserine. Acetyl-CoA + L-Homoserine <=> CoA + O-Acetyl-L-homoserine (R01776, EC 2.3.1.31). Catalysed by homoserine O-succinyltransferase/O-acetyltransferase: EKH55_3069.
  Quinate <=> 3-Dehydroquinate. Quinate + NAD+ <=> 3-Dehydroquinate + NADH + H+ (R01872, EC 1.1.1.24). Catalysed by quinate/shikimate dehydrogenase (NAD+): EKH55_1601, EKH55_4826.
  D-Glucosamine <=> D-Glucosamine 6-phosphate. ATP + D-Glucosamine <=> ADP + D-Glucosamine 6-phosphate (R01961, EC 2.7.1.8). Catalysed by glucosamine kinase: EKH55_3392, EKH55_5788.
  O-Acetyl-L-homoserine <=> L-Homocysteine. O-Acetyl-L-homoserine + Thiosulfate + Thioredoxin + H+ <=> L-Homocysteine + Sulfite + Thioredoxin disulfide + Acetate (R02026). Catalysed by cystathionine gamma-synthase: EKH55_5836; O-acetylhomoserine (thiol)-lyase: EKH55_0968.

Name of this pathway: Metabolic pathways - Sinorhizobium alkalisoli
KEGG pathway eak01100
